One subsystem of Path2Models BMID000000142303, a genome-scale metabolic model of Bifidobacterium animalis subsp. lactis Bi-07: 10 reactions and 3 genes.
The model assigns no subsystems; reactions are grouped by the KEGG pathway of their KEGG reaction, so a group may be only a fragment of its pathway. Arrows are two-way because the pipeline did not curate directions.

reaction | equation | compartment | EC | gene rule | PMID
L-Isoleucine:oxygen oxidoreductase (deaminating) | H2O + L-isoleucine zwitterion + dioxygen <-> NH4(+) + hydrogen peroxide + (S)-3-methyl-2-oxovalerate | intracellular | 1.4.3.2 | W91_0920 | -
L-Isoleucine:2-oxoglutarate aminotransferase | 2-oxoglutarate + L-isoleucine zwitterion <-> (S)-3-methyl-2-oxovalerate + L-glutamate | intracellular | 2.6.1.42, 2.6.1.67 | W91_0920 | -
R07603 | 2 H(+) + (S)-3-methyl-2-oxovalerate + Thiamine diphosphate <-> CO(2) + 2-Methyl-1-hydroxybutyl-TPP | intracellular | 1.2.4.4 | W91_0727 | -
R07604 | H(+) + [Dihydrolipoyllysine-residue (2-methylpropanoyl)transferase] S-(2-methylbutanoyl)dihydrolipoyllysine + Thiamine diphosphate <-> 2-Methyl-1-hydroxybutyl-TPP + Enzyme N6-(lipoyl)lysine | intracellular | 1.2.4.4 | W91_0727 | -
enzyme N6-(dihydrolipoyl)lysine:NAD+ oxidoreductase | H(+) + NADH(2-) + Enzyme N6-(lipoyl)lysine <-> dihydrolipoylprotein + NAD(+) | intracellular | 1.8.1.4 | W91_0727 | -
(S)-2-methylbutanoyl-CoA:enzyme N6-(dihydrolipoyl)lysine S-(2-methylbutanoyl)transferase | dihydrolipoylprotein + 2-methylbutanoyl-CoA <-> CoA + [Dihydrolipoyllysine-residue (2-methylpropanoyl)transferase] S-(2-methylbutanoyl)dihydrolipoyllysine | intracellular | 2.3.1.168 | W91_0727 | -
L-leucine:NAD+ oxidoreductase (deaminating) | H(+) + NADH(2-) + NH4(+) + 4-methyl-2-oxopentanoate <-> L-leucine zwitterion + H2O + NAD(+) | intracellular | 1.4.1.9 | W91_0920 | -
L-Leucine:2-oxoglutarate aminotransferase | 4-methyl-2-oxopentanoate + L-glutamate <-> L-leucine zwitterion + 2-oxoglutarate | intracellular | 2.6.1.42, 2.6.1.6, 2.6.1.67 | W91_0920 | -
L-Valine:2-oxoglutarate aminotransferase | 3-methyl-2-oxobutanoate + L-glutamate <-> L-valine zwitterion + 2-oxoglutarate | intracellular | 2.6.1.42, 2.6.1.6 | W91_0920 or W91_0869 | -
L-Valine:NAD+ oxidoreductase(deaminating) | H(+) + NADH(2-) + NH4(+) + 3-methyl-2-oxobutanoate <-> L-valine zwitterion + H2O + NAD(+) | intracellular | 1.4.1.23, 1.4.1.9 | W91_0869 or W91_0920 | -

Subsystem: Valine, leucine and isoleucine degradation